AGORA2 Leuconostoc lactis KACC 91922: Fatty acid synthesis
Organism: Leuconostoc lactis KACC 91922
78 reactions and 5 genes.
Reactions are grouped by the subsystem they have in other AGORA2 strains.

1. 3-oxoacyl-[acyl-carrier-protein] synthase (n-C10:0) (3OAS100), EC 2.3.1.41
   H+ + Malonyl-[acyl-carrier protein] + Octanoyl-ACP (n-C8:0ACP) => 3-Oxodecanoyl-[acyl-carrier protein] + acyl carrier protein + CO2  (cytoplasm)
   Genes: (g.241841.CDS.1136 or g.241841.CDS.1549) and g.241841.CDS.1616

2. 3-oxoacyl-[acyl-carrier-protein] reductase (n-C10:0) (3OAR100), EC 1.1.1.100
   3-Oxodecanoyl-[acyl-carrier protein] + H+ + NADPH <=> (R)-3-Hydroxydecanoyl-[acyl-carrier protein] + NADP+  (cytoplasm)
   Genes: g.241841.CDS.590 or g.241841.CDS.1530

3. 10-methyl-undecanoyl-ACPmalonyl-[acyl-carrier-protein] C-acyltransferase (decarboxylating) (3OAS10M11), EC 2.3.1.41
   10-methyl-undecanoyl-ACP + H+ + Malonyl-[acyl-carrier protein] => 12-methyl-3-oxo-tridecanoyl-ACP + acyl carrier protein + CO2  (cytoplasm)
   Genes: (g.241841.CDS.1549 or g.241841.CDS.1136) and g.241841.CDS.1616

4. 12-methyl-3-oxo-tridecanoyl-ACPNADP+ oxidoreductase (3OAR12M13), EC 1.1.1.100
   12-methyl-3-oxo-tridecanoyl-ACP + H+ + NADPH <=> 12-methyl-3-hydroxy-tridecanoyl-ACP + NADP+  (cytoplasm)
   Genes: g.241841.CDS.1530 or g.241841.CDS.590

5. 3-oxoacyl-[acyl-carrier-protein] synthase (n-C12:0) (3OAS120), EC 2.3.1.41
   Decanoyl-ACP (n-C10:0ACP) + H+ + Malonyl-[acyl-carrier protein] => 3-Oxododecanoyl-[acyl-carrier protein] + acyl carrier protein + CO2  (cytoplasm)
   Genes: g.241841.CDS.1616 and (g.241841.CDS.1136 or g.241841.CDS.1549)

6. 3-oxoacyl-[acyl-carrier-protein] reductase (n-C12:0) (3OAR120), EC 1.1.1.100
   3-Oxododecanoyl-[acyl-carrier protein] + H+ + NADPH <=> (R)-3-Hydroxydodecanoyl-[acyl-carrier protein] + NADP+  (cytoplasm)
   Genes: g.241841.CDS.1530 or g.241841.CDS.590

7. 12-methyl-tridecanoyl-ACPmalonyl-[acyl-carrier-protein] C-acyltransferase (decarboxylating) (3OAS12M13), EC 2.3.1.41
   12-methyl-tridecanoyl-ACP + H+ + Malonyl-[acyl-carrier protein] => 14-methyl-3-oxo-pentadecanoyl-ACP + acyl carrier protein + CO2  (cytoplasm)
   Genes: g.241841.CDS.1616 and (g.241841.CDS.1549 or g.241841.CDS.1136)

8. 14-methyl-3-oxo-pentadecanoyl-ACPNADP+ oxidoreductase (3OAR14M15), EC 1.1.1.100
   14-methyl-3-oxo-pentadecanoyl-ACP + H+ + NADPH <=> 14-methyl-3-hydroxy-pentadecanoyl-ACP + NADP+  (cytoplasm)
   Genes: g.241841.CDS.590 or g.241841.CDS.1530

9. 3-oxoacyl-[acyl-carrier-protein] synthase (n-C14:0) (3OAS140), EC 2.3.1.41
   Dodecanoyl-ACP (n-C12:0ACP) + H+ + Malonyl-[acyl-carrier protein] => 3-Oxotetradecanoyl-[acyl-carrier protein] + acyl carrier protein + CO2  (cytoplasm)
   Genes: (g.241841.CDS.1136 or g.241841.CDS.1549) and g.241841.CDS.1616

10. 3-oxoacyl-[acyl-carrier-protein] reductase (n-C14:0) (3OAR140), EC 1.1.1.100
   3-Oxotetradecanoyl-[acyl-carrier protein] + H+ + NADPH <=> (R)-3-Hydroxytetradecanoyl-[acyl-carrier protein] + NADP+  (cytoplasm)
   Genes: g.241841.CDS.1530 or g.241841.CDS.590

11. 3-oxoacyl-[acyl-carrier-protein] synthase (n-C16:0) (3OAS160), EC 2.3.1.41
   H+ + Malonyl-[acyl-carrier protein] + Myristoyl-ACP (n-C14:0ACP) => 3-Oxohexadecanoyl-[acyl-carrier protein] + acyl carrier protein + CO2  (cytoplasm)
   Genes: g.241841.CDS.1616 and (g.241841.CDS.1136 or g.241841.CDS.1549)

12. 3-oxoacyl-[acyl-carrier-protein] reductase (n-C16:0) (3OAR160), EC 1.1.1.100
   3-Oxohexadecanoyl-[acyl-carrier protein] + H+ + NADPH <=> R-3-hydroxypalmitoyl-[acyl-carrier protein] + NADP+  (cytoplasm)
   Genes: g.241841.CDS.1530 or g.241841.CDS.590

13. 3-oxoacyl-[acyl-carrier-protein] synthase (n-C18:0) (3OAS180), EC 2.3.1.41
   H+ + Malonyl-[acyl-carrier protein] + Palmitoyl-ACP (n-C16:0ACP) => 3-Oxooctadecanoyl-[acyl-carrier protein] + acyl carrier protein + CO2  (cytoplasm)
   Genes: (g.241841.CDS.1136 or g.241841.CDS.1549) and g.241841.CDS.1616

14. 3-oxoacyl-[acyl-carrier-protein] reductase (n-C18:0) (3OAR180), EC 1.1.1.100
   3-Oxooctadecanoyl-[acyl-carrier protein] + H+ + NADPH <=> (R)-3-Hydroxyoctadecanoyl-[acyl-carrier protein] + NADP+  (cytoplasm)
   Genes: g.241841.CDS.1530 or g.241841.CDS.590

15. 2-methylpropionyl-ACPmalonyl-[acyl-carrier-protein] C-acyltransferase (decarboxylating) (3OAS2M3), EC 2.3.1.41
   2-methylpropionyl-ACP,isobutyryl-ACP + H+ + Malonyl-[acyl-carrier protein] => 4-methyl-3-oxo-pentanoyl-ACP + acyl carrier protein + CO2  (cytoplasm)
   Genes: (g.241841.CDS.1136 or g.241841.CDS.1549) and g.241841.CDS.1616

16. 4-methyl-3-oxo-pentanoyl-ACPNADP+ oxidoreductase (3OAR4M5), EC 1.1.1.100
   4-methyl-3-oxo-pentanoyl-ACP + H+ + NADPH <=> 4-methyl-3-hydroxy-pentanoyl-ACP + NADP+  (cytoplasm)
   Genes: g.241841.CDS.590 or g.241841.CDS.1530

17. 3-methylbutanoyl-ACPmalonyl-[acyl-carrier-protein] C-acyltransferase (decarboxylating) (3OAS3M4), EC 2.3.1.41
   3-methylbutanoyl-ACP,isovaleryl-ACP + H+ + Malonyl-[acyl-carrier protein] => 5-methyl-3-oxo-hexanoyl-ACP + acyl carrier protein + CO2  (cytoplasm)
   Genes: g.241841.CDS.1616 and (g.241841.CDS.1549 or g.241841.CDS.1136)

18. 5-methyl-3-oxo-hexanoyl-ACPNADP+ oxidoreductase (3OAR5M6), EC 1.1.1.100
   5-methyl-3-oxo-hexanoyl-ACP + H+ + NADPH <=> 5-methyl-3-hydroxy-hexanoyl-ACP + NADP+  (cytoplasm)
   Genes: g.241841.CDS.590 or g.241841.CDS.1530

19. 5-methyl-3-hydroxy-hexanoyl-ACP hydro-lyase (3HAD5M6), EC 4.2.1.59
   5-methyl-3-hydroxy-hexanoyl-ACP => 5-methyl-trans-hex-2-enoyl-ACP + H2O  (cytoplasm)

20. 5mthex2eACP[c][e]:nad[c]P+ oxidoreductase (A-specific) (EAR5M6), EC 1.3.1.10
   5-methyl-trans-hex-2-enoyl-ACP + H+ + NADPH => 5-methyl-hexanoyl-ACP + NADP+  (cytoplasm)

21. 5-methyl-hexanoyl-ACPmalonyl-[acyl-carrier-protein] C-acyltransferase (decarboxylating) (3OAS5M6), EC 2.3.1.41
   5-methyl-hexanoyl-ACP + H+ + Malonyl-[acyl-carrier protein] => 7-methyl-3-oxo-octanoyl-ACP + acyl carrier protein + CO2  (cytoplasm)
   Genes: (g.241841.CDS.1549 or g.241841.CDS.1136) and g.241841.CDS.1616

22. 7-methyl-3-oxo-octanoyl-ACPNADP+ oxidoreductase (3OAR7M8), EC 1.1.1.100
   7-methyl-3-oxo-octanoyl-ACP + H+ + NADPH <=> 7-methyl-3-hydroxy-octanoyl-ACP + NADP+  (cytoplasm)
   Genes: g.241841.CDS.1530 or g.241841.CDS.590

23. 7-methyl-3-hydroxy-octanoyl-ACP hydro-lyase (3HAD7M8), EC 4.2.1.59
   7-methyl-3-hydroxy-octanoyl-ACP => 7-methyl-trans-oct-2-enoyl-ACP + H2O  (cytoplasm)

24. 7mtoct2eACP[c][e]:nad[c]P+ oxidoreductase (A-specific) (EAR7M8), EC 1.3.1.10
   7-methyl-trans-oct-2-enoyl-ACP + H+ + NADPH => 7-methyl-octanoyl-ACP + NADP+  (cytoplasm)

25. 7-methyl-octanoyl-ACPmalonyl-[acyl-carrier-protein] C-acyltransferase (decarboxylating) (3OAS7M8), EC 2.3.1.41
   7-methyl-octanoyl-ACP + H+ + Malonyl-[acyl-carrier protein] => 9-methyl-3-oxo-decanoyl-ACP + acyl carrier protein + CO2  (cytoplasm)
   Genes: (g.241841.CDS.1136 or g.241841.CDS.1549) and g.241841.CDS.1616

26. 9-methyl-3-oxo-decanoyl-ACPNADP+ oxidoreductase (3OAR9M10), EC 1.1.1.100
   9-methyl-3-oxo-decanoyl-ACP + H+ + NADPH <=> 9-methyl-3-hydroxy-decanoyl-ACP + NADP+  (cytoplasm)
   Genes: g.241841.CDS.1530 or g.241841.CDS.590

27. 9-methyl-3-hydroxy-decanoyl-ACP hydro-lyase (3HAD9M10), EC 4.2.1.59
   9-methyl-3-hydroxy-decanoyl-ACP => 9-methyl-trans-dec-2-enoyl-ACP + H2O  (cytoplasm)

28. 9-methyl-trans-dec-2-enoyl-ACPNAD+ oxidoreductase (A-specific) (EAR9M10x), EC 1.3.1.9
   9-methyl-trans-dec-2-enoyl-ACP + H+ + NADH => 9-methyl-decanoyl-ACP + NAD+  (cytoplasm)

29. 9-methyl-decanoyl-ACPmalonyl-[acyl-carrier-protein] C-acyltransferase (decarboxylating) (3OAS9M10), EC 2.3.1.41
   9-methyl-decanoyl-ACP + H+ + Malonyl-[acyl-carrier protein] => 11-methyl-3-oxo-dodecanoyl-ACP + acyl carrier protein + CO2  (cytoplasm)
   Genes: g.241841.CDS.1616 and (g.241841.CDS.1136 or g.241841.CDS.1549)

30. 11-methyl-3-oxo-dodecanoyl-ACPNADP+ oxidoreductase (3OAR11M12), EC 1.1.1.100
   11-methyl-3-oxo-dodecanoyl-ACP + H+ + NADPH <=> 11-methyl-3-hydroxy-dodecanoyl-ACP + NADP+  (cytoplasm)
   Genes: g.241841.CDS.1530 or g.241841.CDS.590

31. 11-methyl-3-hydroxy-dodecanoyl-ACP hydro-lyase (3HAD11M12), EC 4.2.1.59
   11-methyl-3-hydroxy-dodecanoyl-ACP => 11-methyl-trans-dodec-2-enoyl-ACP + H2O  (cytoplasm)

32. 11mtddec2eACP[c][e]:nad[c]P+ oxidoreductase (A-specific) (EAR11M12), EC 1.3.1.10
   11-methyl-trans-dodec-2-enoyl-ACP + H+ + NADPH => 11-methyl-dodecanoyl-ACP + NADP+  (cytoplasm)

33. 11-methyl-dodecanoyl-ACPmalonyl-[acyl-carrier-protein] C-acyltransferase (decarboxylating) (3OAS11M12), EC 2.3.1.41
   11-methyl-dodecanoyl-ACP + H+ + Malonyl-[acyl-carrier protein] => 13-methyl-3-oxo-tetra-decanoyl-ACP + acyl carrier protein + CO2  (cytoplasm)
   Genes: (g.241841.CDS.1136 or g.241841.CDS.1549) and g.241841.CDS.1616

34. 13-methyl-3-oxo-tetra-decanoyl-ACPNADP+ oxidoreductase (3OAR13M14), EC 1.1.1.100
   13-methyl-3-oxo-tetra-decanoyl-ACP + H+ + NADPH <=> 13-methyl-3-hydroxy-tetra-decanoyl-ACP + NADP+  (cytoplasm)
   Genes: g.241841.CDS.590 or g.241841.CDS.1530

35. 13-methyl-3-hydroxy-tetra-decanoyl-ACP hydro-lyase (3HAD13M14), EC 4.2.1.59
   13-methyl-3-hydroxy-tetra-decanoyl-ACP => 13-methyl-trans-tetra-dec-2-enoyl-ACP + H2O  (cytoplasm)

36. 13mtmrs2eACP[c][e]:nad[c]P+ oxidoreductase (A-specific) (EAR13M14), EC 1.3.1.10
   13-methyl-trans-tetra-dec-2-enoyl-ACP + H+ + NADPH => 13-methyl-tetra-decanoyl-ACP + NADP+  (cytoplasm)

37. 13-methyl-tetra-decanoyl-ACPmalonyl-[acyl-carrier-protein] C-acyltransferase (decarboxylating) (3OAS13M14), EC 2.3.1.41
   13-methyl-tetra-decanoyl-ACP + H+ + Malonyl-[acyl-carrier protein] => 15-methyl-3-oxo-hexa-decanoyl-ACP + acyl carrier protein + CO2  (cytoplasm)
   Genes: (g.241841.CDS.1549 or g.241841.CDS.1136) and g.241841.CDS.1616

38. 15-methyl-3-oxo-hexa-decanoyl-ACPNADP+ oxidoreductase (3OAR15M16), EC 1.1.1.100
   15-methyl-3-oxo-hexa-decanoyl-ACP + H+ + NADPH <=> 15-methyl-3-hydroxy-hexa-decanoyl-ACP + NADP+  (cytoplasm)
   Genes: g.241841.CDS.1530 or g.241841.CDS.590

39. 15-methyl-3-hydroxy-hexa-decanoyl-ACP hydro-lyase (3HAD15M16), EC 4.2.1.59
   15-methyl-3-hydroxy-hexa-decanoyl-ACP => 15-methyl-trans-hexa-dec-2-enoyl-ACP + H2O  (cytoplasm)

40. 15mtpalm2eACP[c][e]:nad[c]P+ oxidoreductase (A-specific) (EAR15M16), EC 1.3.1.10
   15-methyl-trans-hexa-dec-2-enoyl-ACP + H+ + NADPH => 15-methyl-hexa-decanoyl-ACP + NADP+  (cytoplasm)

41. 4-methyl-3-oxo-hexanoyl-ACPmalonyl-[acyl-carrier-protein] C-acyltransferase (decarboxylating) (3OAS4M3O6), EC 2.3.1.41
   2-methylbutanoyl-ACP,2-methylbutyryl-ACP + H+ + Malonyl-[acyl-carrier protein] => 4-methyl-3-oxo-hexanoyl-ACP + acyl carrier protein + CO2  (cytoplasm)
   Genes: g.241841.CDS.1616 and (g.241841.CDS.1549 or g.241841.CDS.1136)

42. 4-methyl-3-oxo-hexanoyl-ACPNADP+ oxidoreductase (3OAR4M6), EC 1.1.1.100
   4-methyl-3-oxo-hexanoyl-ACP + H+ + NADPH <=> 4-methyl-3-hydroxy-hexanoyl-ACP + NADP+  (cytoplasm)
   Genes: g.241841.CDS.1530 or g.241841.CDS.590

43. 4-methyl-3-hydroxy-hexanoyl-ACP hydro-lyase (3HAD4M6), EC 4.2.1.59
   4-methyl-3-hydroxy-hexanoyl-ACP => 4-methyl-trans-hex-2-enoyl-ACP + H2O  (cytoplasm)

44. 4mthex2eACP[c][e]:nad[c]P+ oxidoreductase (A-specific) (EAR4M6), EC 1.3.1.10
   4-methyl-trans-hex-2-enoyl-ACP + H+ + NADPH => 4-methyl-hexanoyl-ACP + NADP+  (cytoplasm)

45. 4-methyl-hexanoyl-ACPmalonyl-[acyl-carrier-protein] C-acyltransferase (decarboxylating) (3OAS4M6), EC 2.3.1.41
   4-methyl-hexanoyl-ACP + H+ + Malonyl-[acyl-carrier protein] => 6-methyl-3-oxo-octanoyl-ACP + acyl carrier protein + CO2  (cytoplasm)
   Genes: g.241841.CDS.1616 and (g.241841.CDS.1136 or g.241841.CDS.1549)

46. 6-methyl-3-oxo-octanoyl-ACPNADP+ oxidoreductase (3OAR6M8), EC 1.1.1.100
   6-methyl-3-oxo-octanoyl-ACP + H+ + NADPH <=> 6-methyl-3-hydroxy-octanoyl-ACP + NADP+  (cytoplasm)
   Genes: g.241841.CDS.1530 or g.241841.CDS.590

47. 6-methyl-3-hydroxy-octanoyl-ACP hydro-lyase (3HAD6M8), EC 4.2.1.59
   6-methyl-3-hydroxy-octanoyl-ACP => 6-methyl-trans-oct-2-enoyl-ACP + H2O  (cytoplasm)

48. 6-methyl-trans-oct-2-enoyl-ACPNAD+ oxidoreductase (A-specific) (EAR6M8x), EC 1.3.1.9
   6-methyl-trans-oct-2-enoyl-ACP + H+ + NADH => 6-methyl-octanoyl-ACP + NAD+  (cytoplasm)

49. 6-methyl-octanoyl-ACPmalonyl-[acyl-carrier-protein] C-acyltransferase (decarboxylating) (3OAS6M8), EC 2.3.1.41
   6-methyl-octanoyl-ACP + H+ + Malonyl-[acyl-carrier protein] => 8-methyl-3-oxo-decanoyl-ACP + acyl carrier protein + CO2  (cytoplasm)
   Genes: g.241841.CDS.1616 and (g.241841.CDS.1136 or g.241841.CDS.1549)

50. 8-methyl-3-oxo-decanoyl-ACPNADP+ oxidoreductase (3OAR8M10), EC 1.1.1.100
   8-methyl-3-oxo-decanoyl-ACP + H+ + NADPH <=> 8-methyl-3-hydroxy-decanoyl-ACP + NADP+  (cytoplasm)
   Genes: g.241841.CDS.1530 or g.241841.CDS.590

51. 8-methyl-3-hydroxy-decanoyl-ACP hydro-lyase (3HAD8M10), EC 4.2.1.59
   8-methyl-3-hydroxy-decanoyl-ACP => 8-methyl-trans-dec-2-enoyl-ACP + H2O  (cytoplasm)

52. 8-methyl-trans-dec-2-enoyl-ACPNAD+ oxidoreductase (A-specific) (EAR8M10x), EC 1.3.1.9
   8-methyl-trans-dec-2-enoyl-ACP + H+ + NADH => 8-methyl-decanoyl-ACP + NAD+  (cytoplasm)

53. 8-methyl-decanoyl-ACPmalonyl-[acyl-carrier-protein] C-acyltransferase (decarboxylating) (3OAS8M10), EC 2.3.1.41
   8-methyl-decanoyl-ACP + H+ + Malonyl-[acyl-carrier protein] => 10-methyl-3-oxo-dodecanoyl-ACP + acyl carrier protein + CO2  (cytoplasm)
   Genes: (g.241841.CDS.1136 or g.241841.CDS.1549) and g.241841.CDS.1616

54. 10-methyl-3-oxo-dodecanoyl-ACPNADP+ oxidoreductase (3OAR10M12), EC 1.1.1.100
   10-methyl-3-oxo-dodecanoyl-ACP + H+ + NADPH <=> 10-methyl-3-hydroxy-dodecanoyl-ACP + NADP+  (cytoplasm)
   Genes: g.241841.CDS.1530 or g.241841.CDS.590

55. 10-methyl-3-hydroxy-dodecanoyl-ACP hydro-lyase (3HAD10M12), EC 4.2.1.59
   10-methyl-3-hydroxy-dodecanoyl-ACP => 10-methyl-trans-dodec-2-enoyl-ACP + H2O  (cytoplasm)

56. 10mtddec2eACP[c][e]:nad[c]P+ oxidoreductase (A-specific) (EAR10M12), EC 1.3.1.10
   10-methyl-trans-dodec-2-enoyl-ACP + H+ + NADPH => 10-methyl-dodecanoyl-ACP + NADP+  (cytoplasm)

57. 10-methyl-dodecanoyl-ACPmalonyl-[acyl-carrier-protein] C-acyltransferase (decarboxylating) (3OAS10M12), EC 2.3.1.41
   10-methyl-dodecanoyl-ACP + H+ + Malonyl-[acyl-carrier protein] => 12-methyl-3-oxo-tetra-decanoyl-ACP + acyl carrier protein + CO2  (cytoplasm)
   Genes: (g.241841.CDS.1136 or g.241841.CDS.1549) and g.241841.CDS.1616

58. 12-methyl-3-oxo-tetra-decanoyl-ACPNADP+ oxidoreductase (3OAR12M14), EC 1.1.1.100
   12-methyl-3-oxo-tetra-decanoyl-ACP + H+ + NADPH <=> 12-methyl-3-hydroxy-tetra-decanoyl-ACP + NADP+  (cytoplasm)
   Genes: g.241841.CDS.590 or g.241841.CDS.1530

59. 12-methyl-3-hydroxy-tetra-decanoyl-ACP hydro-lyase (3HAD12M14), EC 4.2.1.59
   12-methyl-3-hydroxy-tetra-decanoyl-ACP => 12-methyl-trans-tetra-dec-2-enoyl-ACP + H2O  (cytoplasm)

60. 12mtmrs2eACP[c][e]:nad[c]P+ oxidoreductase (A-specific) (EAR12M14), EC 1.3.1.10
   12-methyl-trans-tetra-dec-2-enoyl-ACP + H+ + NADPH => 12-methyl-tetra-decanoyl-ACP + NADP+  (cytoplasm)

61. 12-methyl-tetra-decanoyl-ACPmalonyl-[acyl-carrier-protein] C-acyltransferase (decarboxylating) (3OAS12M14), EC 2.3.1.41
   12-methyl-tetra-decanoyl-ACP + H+ + Malonyl-[acyl-carrier protein] => 14-methyl-3-oxo-hexa-decanoyl-ACP + acyl carrier protein + CO2  (cytoplasm)
   Genes: g.241841.CDS.1616 and (g.241841.CDS.1549 or g.241841.CDS.1136)

62. 14-methyl-3-oxo-hexa-decanoyl-ACPNADP+ oxidoreductase (3OAR14M16), EC 1.1.1.100
   14-methyl-3-oxo-hexa-decanoyl-ACP + H+ + NADPH <=> 14-methyl-3-hydroxy-hexa-decanoyl-ACP + NADP+  (cytoplasm)
   Genes: g.241841.CDS.590 or g.241841.CDS.1530

63. 14-methyl-3-hydroxy-hexa-decanoyl-ACP hydro-lyase (3HAD14M16), EC 4.2.1.59
   14-methyl-3-hydroxy-hexa-decanoyl-ACP => 14-methyl-trans-hexa-dec-2-enoyl-ACP + H2O  (cytoplasm)

64. 14mtpalm2eACP[c][e]:nad[c]P+ oxidoreductase (A-specific) (EAR14M16), EC 1.3.1.10
   14-methyl-trans-hexa-dec-2-enoyl-ACP + H+ + NADPH => 14-methyl-hexa-decanoyl-ACP + NADP+  (cytoplasm)

65. 4-methyl-pentanoyl-ACPmalonyl-[acyl-carrier-protein] C-acyltransferase (decarboxylating) (3OAS4M5), EC 2.3.1.41
   4-methyl-pentanoyl-ACP + H+ + Malonyl-[acyl-carrier protein] => 6-methyl-3-oxo-heptanoyl-ACP + acyl carrier protein + CO2  (cytoplasm)
   Genes: g.241841.CDS.1616 and (g.241841.CDS.1549 or g.241841.CDS.1136)

66. 6-methyl-3-oxo-heptanoyl-ACPNADP+ oxidoreductase (3OAR6M7), EC 1.1.1.100
   6-methyl-3-oxo-heptanoyl-ACP + H+ + NADPH <=> 6-methyl-3-hydroxy-heptanoyl-ACP + NADP+  (cytoplasm)
   Genes: g.241841.CDS.1530 or g.241841.CDS.590

67. 3-oxoacyl-[acyl-carrier-protein] synthase (n-C6:0) (3OAS60), EC 2.3.1.41
   Butyryl-ACP (n-C4:0ACP) + H+ + Malonyl-[acyl-carrier protein] => 3-Oxohexanoyl-[acyl-carrier protein] + acyl carrier protein + CO2  (cytoplasm)
   Genes: (g.241841.CDS.1136 or g.241841.CDS.1549) and g.241841.CDS.1616

68. 3-oxoacyl-[acyl-carrier-protein] reductase (n-C6:0) (3OAR60), EC 1.1.1.100
   3-Oxohexanoyl-[acyl-carrier protein] + H+ + NADPH <=> (R)-3-Hydroxyhexanoyl-[acyl-carrier protein] + NADP+  (cytoplasm)
   Genes: g.241841.CDS.1530 or g.241841.CDS.590

69. 6-methyl-heptanoyl-ACPmalonyl-[acyl-carrier-protein] C-acyltransferase (decarboxylating) (3OAS6M7), EC 2.3.1.41
   6-methyl-heptanoyl-ACP + H+ + Malonyl-[acyl-carrier protein] => 8-methyl-3-oxo-nonanoyl-ACP + acyl carrier protein + CO2  (cytoplasm)
   Genes: g.241841.CDS.1616 and (g.241841.CDS.1136 or g.241841.CDS.1549)

70. 8-methyl-3-oxo-nonanoyl-ACPNADP+ oxidoreductase (3OAR8M9), EC 1.1.1.100
   8-methyl-3-oxo-nonanoyl-ACP + H+ + NADPH <=> 8-methyl-3-hydroxy-nonanoyl-ACP + NADP+  (cytoplasm)
   Genes: g.241841.CDS.590 or g.241841.CDS.1530

71. 3-oxoacyl-[acyl-carrier-protein] synthase (n-C8:0) (3OAS80), EC 2.3.1.41
   H+ + Hexanoyl-ACP (n-C6:0ACP) + Malonyl-[acyl-carrier protein] => 3-Oxooctanoyl-[acyl-carrier protein] + acyl carrier protein + CO2  (cytoplasm)
   Genes: g.241841.CDS.1616 and (g.241841.CDS.1549 or g.241841.CDS.1136)

72. 3-oxoacyl-[acyl-carrier-protein] reductase (n-C8:0) (3OAR80), EC 1.1.1.100
   3-Oxooctanoyl-[acyl-carrier protein] + H+ + NADPH <=> (R)-3-Hydroxyoctanoyl-[acyl-carrier protein] + NADP+  (cytoplasm)
   Genes: g.241841.CDS.590 or g.241841.CDS.1530

73. 8-methyl-nonanoyl-ACPmalonyl-[acyl-carrier-protein] C-acyltransferase (decarboxylating) (3OAS8M9), EC 2.3.1.41
   8-methyl-nonanoyl-ACP + H+ + Malonyl-[acyl-carrier protein] => 10-methyl-3-oxo-undecanoyl-ACP + acyl carrier protein + CO2  (cytoplasm)
   Genes: (g.241841.CDS.1136 or g.241841.CDS.1549) and g.241841.CDS.1616

74. 10-methyl-3-oxo-undecanoyl-ACPNADP+ oxidoreductase (3OAR10M11), EC 1.1.1.100
   10-methyl-3-oxo-undecanoyl-ACP + H+ + NADPH <=> 10-methyl-3-hydroxy-undecanoyl-ACP + NADP+  (cytoplasm)
   Genes: g.241841.CDS.1530 or g.241841.CDS.590

75. enoyl-[acyl-carrier-protein] reductase (NADH) (n-C12:1) (EAR121x), EC 1.3.1.9
   H+ + NADH + trans-3-cis-5-dodecenoyl-[acyl-carrier protein] => cis-dodec-5-enoyl-[acyl-carrier protein] (n-C12:1) + NAD+  (cytoplasm)

76. beta-ketoacyl-ACP synthase (KAS14), EC 2.3.1.41
   Acetyl-ACP + H+ + Malonyl-[acyl-carrier protein] => acyl carrier protein + Acetoacetyl-ACP + CO2  (cytoplasm)
   Genes: (g.241841.CDS.1136 or g.241841.CDS.1549) and g.241841.CDS.1616

77. 3-oxoacyl-[acyl-carrier-protein] reductase (n-C4:0) (3OAR40), EC 1.1.1.100
   Acetoacetyl-ACP + H+ + NADPH <=> (3R)-3-Hydroxyacyl-[acyl-carrier protein] + NADP+  (cytoplasm)
   Genes: g.241841.CDS.590 or g.241841.CDS.1530

78. Fatty acid biosynthesis (n-C18:0) (C180SN)
   Acetoacetyl-ACP + 23 H+ + 7 Malonyl-[acyl-carrier protein] + 16 NADPH => 7 acyl carrier protein + 7 CO2 + 8 H2O + 16 NADP+ + Octadecanoyl-ACP (n-C18:0ACP)  (cytoplasm)